Miscellaneous in Gemella sanguinis ATCC700632
Subsystem of AGORA 1.03 Gemella sanguinis ATCC700632, a genome-scale metabolic model of Gemella sanguinis ATCC700632. It holds 3 reactions and 2 genes.

1. NADH peroxidase (H202D)
   Hydrogen peroxide + H+ + NADH <-> 2 H2O + NAD+  (cytosol)
   Genes: g.241224.CDS.1321 or g.241224.CDS.1321

2. Carboxylic Acid Dissociation (H2CO3D)
   CO2 + H2O <-> H+ + Bicarbonate  (cytosol)
   Genes: g.241224.CDS.1028

3. Inorganic Triphosphatase (PPA2), EC 3.6.1.25
   H2O + triphosphate(5-) -> H+ + phosphate + Diphosphate  (cytosol)

Genes: g.241224.CDS.1321, g.241224.CDS.1028